Organism: Escherichia coli S88
Category: Metabolic
Propagated by homology from PW002028

Description
The biosynthesis of thiamin begins with a PRPP being degraded by reacting with a water molecule and an L-glutamine through a amidophosphoribosyl transferase resulting in the release of an L-glutamate, a diphosphate and a 5-phospho-beta-d-ribosylamine(PRA). The latter compound, PRA, is further degrade through a phosphoribosylamine glycine ligase by reacting with a glycine and an ATP. This reaction results in the release of a hydrogen ion, an ADP, a phosphate and a N1-(5-phospho-beta-d-ribosyl)glycinamide(GAR). GAR can be metabolized by two different phosphoribosylglycinamide formyltransferase. GAR reacts with a N10-formyl tetrahydrofolate, in this case 10-formyl-tetrahydrofolate mono-L-glutamate, through a phosphoribosylglycinamide formyltransferase 1 resulting in the release of a hydroge ion, a tetrahydrofolate and a N2-formyl-N1-(5-phospho-Beta-D-ribosyl)glycinamide(FGAR). On the other hand, GAR can react with a formate and an ATP molecule through a phosphoribosylglycinamide formyltransferase 2 resulting in a release of a ADP, a phosphate, a hydrogen ion and a FGAR. The FGAR compound gets degraded by interacting with a water molecule, an L-glutamine and an ATP molecule thorugh a phosphoribosylformylglycinamide synthase resulting in the release of a L-glutamate, a phosphate, an ADP molecule, a hydrogen ion and a 2-(formamido)-N1-(5-phopho-Beta-D-ribosyl)acetamidine (FGAM). This compound is further degraded by reacting with an ATP molecule through a phosphoribosylformylglycinamide cyclo-ligase resulting in the release of a phosphate, an ADP, a hydrogen ion and a 5-amino-1-(5-phospho-beta-d-ribosyl)imidazole (AIR). The AIR molecule is degraded by reacting with a S-adenosyl-L-methionine through a HMP-P synthase resulting in the release of 3 hydrogen ions, a carbon monoxide, a formate molecule, L-methionine, 5'-deoxyadenosine and 4- amino-2-methyl-5-phophomethylpyrimidine (HMP-P). This resulting compound is phosphorylated thorugh a ATP driven phosphohydroxymethylpyrimidine kinase resulting in the release of an ADP and 4-amino-2-methyl-5-diphosphomethylpyrimidine (HMP-PP). The resulting compound interacts with a thiazole tautomer and 2 hydrogen ion through a Thiamine phosphate synthase resulting in the release of a pyrophosphate, a carbon dioxide molecule and Thiamin phosphate. This compound is phosphorylated through an ATP driven thiamin monophosphate kinase resulting in a release of an ADP and a thiamin diphosphate.

Pathway: Thiamine Pyrophosphate Biosynthesis (PW508844)